alpha-tomatine degradation in an organism or community that the file does not name
Subsystem of Mada85 (Talon-Jost/SynCom), a genome-scale metabolic model of an organism or community that the file does not name. It holds 15 reactions and 1 gene.

1. cellobiose glucohydrolase, EC 3.2.1.21
   H2O + CELB → 2 beta-D-Glucose  (cytosol)
   Genes: gnl_DSMZ_unitig_0_quiver_consensus_1504673_1503336

2. cellobiose glucohydrolase, EC 3.2.1.21
   H2O + CELB → 2 D-Glucose  (cytosol)
   Genes: gnl_DSMZ_unitig_0_quiver_consensus_1504673_1503336

3. beta-glucosidase (methyl-alpha-D-glucoside), EC 3.2.1.21
   H2O + alpha-Methyl-D-glucoside ⇌ D-Glucose + Methanol  (cytosol)
   Genes: gnl_DSMZ_unitig_0_quiver_consensus_1504673_1503336

4. beta-glucosidase, EC 3.2.1.21
   H2O + beta-Methylglucoside ⇌ D-Glucose + Methanol  (cytosol)
   Genes: gnl_DSMZ_unitig_0_quiver_consensus_1504673_1503336

5. beta-D-Glucosyl-2-coumarinate glucohydrolase, EC 3.2.1.21
   H2O + beta-D-Glucosyl-2-coumarinate → D-Glucose + 2-Coumarinate  (cytosol)
   Genes: gnl_DSMZ_unitig_0_quiver_consensus_1504673_1503336

6. D-Glucoside glucohydrolase, EC 3.2.1.21
   H2O + D-Glucoside → D-Glucose + ROH  (cytosol)
   Genes: gnl_DSMZ_unitig_0_quiver_consensus_1504673_1503336

7. Cyanoglycoside glucohydrolase, EC 3.2.1.21
   H2O + Cyanoglycoside → D-Glucose + Cyanohydrin  (cytosol)
   Genes: gnl_DSMZ_unitig_0_quiver_consensus_1504673_1503336

8. cellobiose glucohydrolase, EC 3.2.1.21
   H2O + beta-Cellobiose → 2 beta-D-Glucose  (cytosol)
   Genes: gnl_DSMZ_unitig_0_quiver_consensus_1504673_1503336

9. cellobiose glucohydrolase, EC 3.2.1.21
   H2O + alpha-Cellobiose → 2 ALPHA-D-GLUCOSE  (cytosol)
   Genes: gnl_DSMZ_unitig_0_quiver_consensus_1504673_1503336

10. Cyanoglycoside glucohydrolase, EC 3.2.1.21
   H2O + Cyanoglycoside → beta-D-Glucose + Cyanohydrin  (cytosol)
   Genes: gnl_DSMZ_unitig_0_quiver_consensus_1504673_1503336

11. Cyanoglycoside glucohydrolase, EC 3.2.1.21
   H2O + Cyanoglycoside → Cyanohydrin + ALPHA-D-GLUCOSE  (cytosol)
   Genes: gnl_DSMZ_unitig_0_quiver_consensus_1504673_1503336

12. beta-D-Glucosyl-2-coumarinate glucohydrolase, EC 3.2.1.21
   H2O + beta-D-Glucosyl-2-coumarinate → beta-D-Glucose + 2-Coumarinate  (cytosol)
   Genes: gnl_DSMZ_unitig_0_quiver_consensus_1504673_1503336

13. beta-D-Glucosyl-2-coumarinate glucohydrolase, EC 3.2.1.21
   H2O + beta-D-Glucosyl-2-coumarinate → 2-Coumarinate + ALPHA-D-GLUCOSE  (cytosol)
   Genes: gnl_DSMZ_unitig_0_quiver_consensus_1504673_1503336

14. 1,4-beta-D-Glucan glucohydrolase, EC 3.2.1.21
   H2O + Cellulose → beta-D-Glucose  (cytosol)
   Genes: gnl_DSMZ_unitig_0_quiver_consensus_1504673_1503336

15. Extracellular cellulose degradation, EC 3.2.1.21
   499 H2O + Cellulose-e0 → 500 D-Glucose  (extracellular space)
   Genes: gnl_DSMZ_unitig_0_quiver_consensus_1504673_1503336